Biosynthesis of nucleotide sugars - Corynebacterium qintianiae
KEGG pathway cqn01250
Organism: Corynebacterium qintianiae (Prokaryotes > Bacteria > Actinomycetota > Corynebacterium)
Genes are placed on KEGG's reference pathway by orthology. The organism may not use every step.
Class: Pathway map

UDP-MurNAc biosynthesis, Fru-6P => UDP-MurNAc (module M00995, complete in this genome):
1) D-Fructose 6-phosphate => D-Glucosamine 6-phosphate. L-Glutamine + D-Fructose 6-phosphate <=> L-Glutamate + D-Glucosamine 6-phosphate (R00768, EC 2.6.1.16). Catalysed by glutamine---fructose-6-phosphate transaminase (isomerizing): glmS (G7Y29_01860).
2) D-Glucosamine 6-phosphate => alpha-D-Glucosamine 1-phosphate. alpha-D-Glucosamine 1-phosphate <=> D-Glucosamine 6-phosphate (R02060, EC 5.4.2.10). Catalysed by phosphoglucosamine mutase: G7Y29_01835.
3) alpha-D-Glucosamine 1-phosphate => N-Acetyl-alpha-D-glucosamine 1-phosphate. Acetyl-CoA + alpha-D-Glucosamine 1-phosphate <=> CoA + N-Acetyl-alpha-D-glucosamine 1-phosphate (R05332, EC 2.3.1.157). Catalysed by bifunctional UDP-N-acetylglucosamine pyrophosphorylase / glucosamine-1-phosphate N-acetyltransferase: glmU (G7Y29_03535).
4) N-Acetyl-alpha-D-glucosamine 1-phosphate => UDP-N-acetyl-alpha-D-glucosamine. UTP + N-Acetyl-alpha-D-glucosamine 1-phosphate <=> Diphosphate + UDP-N-acetyl-alpha-D-glucosamine (R00416, EC 2.7.7.23). Catalysed by bifunctional UDP-N-acetylglucosamine pyrophosphorylase / glucosamine-1-phosphate N-acetyltransferase: glmU.
5) UDP-N-acetyl-alpha-D-glucosamine => UDP-N-acetyl-3-(1-carboxyvinyl)-D-glucosamine. Phosphoenolpyruvate + UDP-N-acetyl-alpha-D-glucosamine <=> UDP-N-acetyl-3-(1-carboxyvinyl)-D-glucosamine + Orthophosphate (R00660, EC 2.5.1.7). Catalysed by UDP-N-acetylglucosamine 1-carboxyvinyltransferase: murA (G7Y29_08790).
6) UDP-N-acetyl-3-(1-carboxyvinyl)-D-glucosamine => UDP-N-acetylmuramate. UDP-N-acetylmuramate + NAD+ <=> UDP-N-acetyl-3-(1-carboxyvinyl)-D-glucosamine + NADH + H+ (R03191, EC 1.3.1.98). Catalysed by UDP-N-acetylmuramate dehydrogenase: G7Y29_01130. Alternatively: UDP-N-acetylmuramate + NADP+ <=> UDP-N-acetyl-3-(1-carboxyvinyl)-D-glucosamine + NADPH + H+ (R03192, EC 1.3.1.98). Catalysed by UDP-N-acetylmuramate dehydrogenase: G7Y29_01130.

UDP-Glc biosynthesis, Glc => UDP-Glc (module M00549, complete in this genome):
1) alpha-D-Glucose => alpha-D-Glucose 6-phosphate. ATP + alpha-D-Glucose <=> ADP + alpha-D-Glucose 6-phosphate (R01786, EC 2.7.1.2). Catalysed by glucokinase: G7Y29_07390. Alternatively: Polyphosphate + alpha-D-Glucose <=> Polyphosphate + alpha-D-Glucose 6-phosphate (R02189, EC 2.7.1.63). Catalysed by polyphosphate glucokinase: G7Y29_06230.
2) alpha-D-Glucose 6-phosphate => D-Glucose 1-phosphate. D-Glucose 1-phosphate <=> alpha-D-Glucose 6-phosphate (R00959, EC 5.4.2.2). Catalysed by phosphoglucomutase: G7Y29_08750.
3) D-Glucose 1-phosphate => UDP-glucose. UTP + D-Glucose 1-phosphate <=> Diphosphate + UDP-glucose (R00289, EC 2.7.7.9). Catalysed by UTP--glucose-1-phosphate uridylyltransferase: G7Y29_03260.

dTDP-L-Rha biosynthesis, Glc-1P => dTDP-L-Rha (module M00793, complete in this genome):
1) D-Glucose 1-phosphate => dTDP-glucose. dTTP + D-Glucose 1-phosphate <=> Diphosphate + dTDP-glucose (R02328, EC 2.7.7.24). Catalysed by glucose-1-phosphate thymidylyltransferase: rfbA (G7Y29_00940).
2) dTDP-glucose => dTDP-4-oxo-6-deoxy-D-glucose. dTDP-glucose <=> dTDP-4-oxo-6-deoxy-D-glucose + H2O (R06513, EC 4.2.1.46). Catalysed by dTDP-glucose 4,6-dehydratase: rfbB (G7Y29_01035).
3) dTDP-4-oxo-6-deoxy-D-glucose <=> dTDP-4-dehydro-beta-L-rhamnose (R06514, EC 5.1.3.13). Catalysed by dTDP-4-dehydrorhamnose 3,5-epimerase/reductase: G7Y29_00955.
4) dTDP-4-dehydro-beta-L-rhamnose => dTDP-L-rhamnose. dTDP-L-rhamnose + NADP+ <=> dTDP-4-dehydro-beta-L-rhamnose + NADPH + H+ (R02777, EC 1.1.1.133). Catalysed by dTDP-4-dehydrorhamnose 3,5-epimerase/reductase: G7Y29_00955.

GDP-Man biosynthesis, Fru-6P => GDP-Man (module M01000, complete in this genome):
1) D-Fructose 6-phosphate <=> D-Mannose 6-phosphate. D-Mannose 6-phosphate <=> D-Fructose 6-phosphate (R00772, EC 5.3.1.8). Catalysed by mannose-6-phosphate isomerase: manA (G7Y29_00225).
2) D-Mannose 6-phosphate <=> D-Mannose 1-phosphate (R01818, EC 5.4.2.8). Catalysed by phosphomannomutase: G7Y29_02495.
3) D-Mannose 1-phosphate => GDP-mannose. GTP + D-Mannose 1-phosphate <=> Diphosphate + GDP-mannose (R00885, EC 2.7.7.13). Catalysed by mannose-1-phosphate guanylyltransferase: G7Y29_02475.

UDP-ManNAcA biosynthesis, UDP-GlcNAc => UDP-ManNAcA (module M01014, complete in this genome):
1) UDP-N-acetyl-alpha-D-glucosamine <=> UDP-N-acetyl-D-mannosamine (R00420, EC 5.1.3.14). Catalysed by UDP-N-acetylglucosamine 2-epimerase (non-hydrolysing): wecB (G7Y29_07870).
2) UDP-N-acetyl-D-mannosamine => UDP-N-acetyl-D-mannosaminouronate. UDP-N-acetyl-D-mannosamine + 2 NAD+ + H2O <=> UDP-N-acetyl-D-mannosaminouronate + 2 NADH + 2 H+ (R03317, EC 1.1.1.336). Catalysed by UDP-N-acetyl-D-mannosaminuronic acid dehydrogenase: wecC (G7Y29_07860).

UDP-Galf biosynthesis, UDP-Glc => UDP-Galf (module M01004, complete in this genome):
1) UDP-glucose <=> UDP-alpha-D-galactose (R00291, EC 5.1.3.2). Catalysed by UDP-glucose 4-epimerase: galE (G7Y29_01305), galE (G7Y29_06280).
2) UDP-alpha-D-galactose <=> UDP-alpha-D-galactofuranose (R00505, EC 5.4.99.9). Catalysed by UDP-galactopyranose mutase: glf (G7Y29_09995).

Further reactions:
- UDP-glucose => UDP-glucuronate. UDP-glucose + H2O + 2 NAD+ <=> UDP-glucuronate + 2 NADH + 2 H+ (R00286, EC 1.1.1.22). Catalysed by UDPglucose 6-dehydrogenase: G7Y29_09745.
- alpha-D-Galactose => alpha-D-Galactose 1-phosphate. ATP + alpha-D-Galactose <=> ADP + alpha-D-Galactose 1-phosphate (R01092, EC 2.7.1.6). Catalysed by galactokinase: G7Y29_07610.
- D-Glucose 1-phosphate => ADP-glucose. ATP + D-Glucose 1-phosphate <=> Diphosphate + ADP-glucose (R00948, EC 2.7.7.27). Catalysed by glucose-1-phosphate adenylyltransferase: glgC (G7Y29_04075).
- alpha-D-Glucose 6-phosphate <=> D-Fructose 6-phosphate (R13199, EC 5.3.1.9). Catalysed by glucose-6-phosphate isomerase: pgi (G7Y29_03130).
- UDP-glucose => UDP-6-sulfoquinovose. UDP-glucose + Sulfite <=> UDP-6-sulfoquinovose + H2O (R05775, EC 3.13.1.1). Catalysed by UDP-sulfoquinovose synthase: G7Y29_03430.
- UDP-L-arabinose <=> UDP-L-arabinofuranose (R09009, EC 5.4.99.9). Catalysed by UDP-galactopyranose mutase: glf.

Modules complete in this genome:
- UDP-Glc biosynthesis, Glc => UDP-Glc (M00549)
- dTDP-L-Rha biosynthesis, Glc-1P => dTDP-L-Rha (M00793)
- UDP-GlcNAc biosynthesis, prokaryotes, Fru-6P => UDP-GlcNAc (M00909)
- UDP-MurNAc biosynthesis, Fru-6P => UDP-MurNAc (M00995)
- UDP-ManNAcA biosynthesis, UDP-GlcNAc => UDP-ManNAcA (M01014)
- UDP-Galf biosynthesis, UDP-Glc => UDP-Galf (M01004)
- GDP-Man biosynthesis, Fru-6P => GDP-Man (M01000)
